2-methylcitrate cycle II in Serinicoccus marinus
Subsystem of Serinicoccus-marinus (paromita98/RECONSTRUCTION-OF-GENOME-SCALE-METABOLIC-MODEL), a genome-scale metabolic model of Serinicoccus marinus. It holds 7 reactions and 5 genes.

1. (2S,3R)-3-hydroxybutane-1,2,3-tricarboxylate pyruvate-lyase (succinate-forming) (rxn00289_c0), EC 4.1.3.30
   Methylisocitrate <=> Pyruvate + Succinate  (cytosol)
   Genes: NZ_CP043808_1_68846_69664

2. methyisocitrate lyase, mitochondrial (rxn09402_c0), EC 4.1.3.30
   2-Methylcitrate <=> Pyruvate + Succinate  (cytosol)
   Genes: NZ_CP043808_1_68846_69664

3. Propanoate:CoA ligase (AMP-forming) (rxn00674_c0), EC 6.2.1.17
   ATP + CoA + Propionate => PPi + H+ + AMP + Propionyl-CoA  (cytosol)
   Genes: NZ_CP043808_1_2086131_2084245 or NZ_CP043808_1_3177678_3175936

4. propanoyl-CoA:oxaloacetate C-propanoyltransferase (thioester-hydrolysing, 1-carboxyethyl-forming) (rxn00679_c0), EC 2.3.3.5, 4.1.3.31
   H2O + Oxaloacetate + Propionyl-CoA => H+ + CoA + 2-Methylcitrate  (cytosol)
   Genes: NZ_CP043808_1_69723_70835

5. ATP:propanoate adenylyltransferase (rxn00986_c0), EC 6.2.1.17
   ATP + Propionate => PPi + Propionyladenylate  (cytosol)
   Genes: NZ_CP043808_1_2086131_2084245 or NZ_CP043808_1_3177678_3175936

6. Propionyladenylate:CoA propionyltransferase (rxn00675_c0), EC 6.2.1.17
   CoA + Propionyladenylate => H+ + AMP + Propionyl-CoA  (cytosol)
   Genes: NZ_CP043808_1_2086131_2084245 or NZ_CP043808_1_3177678_3175936

7. (2S,3R)-3-Hydroxybutane-1,2,3-tricarboxylate hydro-lyase (rxn03061_c0), EC 4.2.1.99
   Methylisocitrate <=> H2O + cis-2-Methylaconitate  (cytosol)
   Genes: NZ_CP043808_1_1453681_1456494